SRR9220660.asm1 (Gibbons-Lab/2021_microbiome_course_data): Cofactor and Prosthetic Group Metabolism
Organism: an organism or community that the file does not name
22 reactions and 28 genes.
The model file names no subsystems; reactions are grouped by the subsystem or pathway that their identifiers have in BiGG, VMH, KEGG or MetaCyc, so a group may be only a fragment of its pathway.

reaction | equation | compartment | EC | gene rule | PMID
Alkaline phosphatase (Dihydroneopterin) | 2-Amino-4-hydroxy-6-(erythro-1,2,3-trihydroxypropyl)dihydropteridine triphosphate + 3 H2O -> Dihydroneopterin + 2 H+ + 3 Phosphate | cytosol | - | k141_391_130 | -
GTP cyclohydrolase II | GTP + 3 H2O -> 2 5 Diamino 6 hydroxy 4 5 phosphoribosylamino pyrimidine + Formate + 2 H+ + Diphosphate | cytosol | - | k141_670_38 | -
ATP:GTP 3'-diphosphotransferase | ATP + GTP -> AMP + Guanosine 3'-diphosphate 5'-triphosphate + H+ | cytosol | 2.7.6.5 | k141_658_8 | -
Hydroxymethylpyrimidine kinase (ATP) | 4-Amino-5-hydroxymethyl-2-methylpyrimidine + ATP -> 4-Amino-2-methyl-5-phosphomethylpyrimidine + ADP + H+ | cytosol | - | k141_689_149 | -
6-hydroxymethyl-dihydropterin pyrophosphokinase | 6-hydroxymethyl dihydropterin + ATP -> 6-hydroxymethyl-dihydropterin pyrophosphate + AMP + H+ | cytosol | - | k141_761_289 | -
Lipoate-ATP adenylate transferase | ATP + H+ + Lipoate -> Lipoyl-AMP + Diphosphate | cytosol | - | k141_761_131 | -
Nicotinamide ribonucleotide phosphohydrolase | H2O + NMN -> Phosphate + N Ribosylnicotinamide | cytosol | - | k141_777_111 | -
Purine-nucleoside phosphorylase | Phosphate + N Ribosylnicotinamide <-> Nicotinamide + Alpha-D-Ribose 1-phosphate + H+ | cytosol | - | k141_761_129 | -
Nucleotide phosphatase | Nicotinate D-ribonucleoside + Phosphate <-> Nicotinate + Alpha-D-Ribose 1-phosphate + H+ | cytosol | - | k141_761_129 | -
Pantothenate synthase | Beta-Alanine + ATP + (R)-Pantoate -> AMP + (R)-Pantothenate + Diphosphate + H+ | cytosol | - | k141_761_281 | -
Phosphopantothenate-cysteine ligase | D-4'-Phosphopantothenate + CTP + L-Cysteine -> N-((R)-4-Phosphopantothenoyl)-L-cysteine + CMP + Diphosphate + H+ | cytosol | - | k141_658_19 | -
Pyridoxal kinase | ATP + Pyridoxal -> ADP + Pyridoxal 5'-phosphate + H+ | cytosol | - | k141_689_149 | -
Riboflavin synthase | 4-(1-D-Ribitylamino)-5-aminouracil + 3,4-dihydroxy-2-butanone 4-phosphate -> 6,7-Dimethyl-8-(1-D-ribityl)lumazine + 2 H2O + Phosphate | cytosol | - | k141_391_98 | -
Staphyloferrin A Mediated Iron Acquisition | Fe2+ + Staphyloferrin A <-> Iron bound extracellular staphyloferrin A | extracellular space | - | k141_242_199 and k141_242_200 and k141_242_201 | -
Staphyloferrin B Mediated Iron Acquisition | Fe2+ + Staphyloferrin B <-> Iron bound extracellular staphyloferrin B | extracellular space | - | k141_242_199 and k141_242_200 and k141_242_201 | -
Superoxide dismutase | 2 Superoxide anion + 2 H+ -> Hydrogen peroxide + O2 | cytosol | - | k141_777_37 | -
Hydrogen peroxide reductase (thioredoxin) | Hydrogen peroxide + Reduced thioredoxin -> 2 H2O + Oxidized thioredoxin | cytosol | 1.11.1.15, 1.11.1.16 | k141_242_183 or k141_703_100 or k141_839_66 or (k141_110_6 and k141_700_28) or (k141_242_183 and k141_839_66) or (k141_391_14 and k141_700_28) or (k141_700_28 and k141_839_66) or (k141_110_6 and k141_242_182 and k141_242_183) or (k141_242_182 and k141_242_183 and k141_839_66) | -
Thiazole phosphate synthesis | ATP + L-Cysteine + 1-deoxy-D-xylulose 5-phosphate + L-Tyrosine -> 4-Hydroxy-benzyl alcohol + 4-Methyl-5-(2-phosphoethyl)-thiazole + L-Alanine + AMP + CO2 + H2O + Diphosphate + H+ | cytosol | - | k141_10_83 | -
Uroporphyrinogen methyltransferase | 2 S-Adenosyl-L-methionine + Uroporphyrinogen III -> 2 S-Adenosyl-L-homocysteine + Dihydrosirohydrochlorin + H+ | cytosol | - | k141_250_183 | -
Glycine-cleavage complex | GcvH N6-(lipoyl)lysine + Glycine + H+ -> CO2 + S-Aminomethyldihydrolipoylprotein (gcvH) | cytosol | - | k141_463_82 and k141_463_83 | -
Glycine cleavage complex | S-Aminomethyldihydrolipoylprotein (gcvH) + 5,6,7,8-Tetrahydrofolate -> Dihydrolipolprotein (gcvH) + 5,10-Methylenetetrahydrofolate + Ammonium | cytosol | - | k141_463_81 and k141_463_82 | -
Glycine-cleavage complex | Dihydrolipolprotein (gcvH) + NAD+ <-> GcvH N6-(lipoyl)lysine + H+ + NADH | cytosol | - | k141_463_82 and k141_761_263 | -